One subsystem of Path2Models BMID000000142844, a genome-scale metabolic model of Escherichia coli Xuzhou21: 33 reactions and 35 genes.
The model assigns no subsystems; reactions are grouped by the KEGG pathway of their KEGG reaction, so a group may be only a fragment of its pathway. Arrows are two-way because the pipeline did not curate directions.

- ATP + L-aspartate(1-) <-> 4-phosphonato-L-aspartic acid(2-) + ADP in the intracellular. ATP:L-aspartate 4-phosphotransferase (EC 2.7.2.4), encoded by CDCO157_0002 or CDCO157_4610 or CDCO157_4690.
- H(+) + 4-phosphonato-L-aspartic acid(2-) + NADPH <-> L-aspartate 4-semialdehyde + NADP(+) + phosphate in the intracellular. L-Aspartate-4-semialdehyde:NADP+ oxidoreductase (phosphorylating) (EC 1.2.1.11), encoded by CDCO157_4019.
- H(+) + NADH(2-) + L-aspartate 4-semialdehyde <-> L-homoserine zwitterion + NAD(+) in the intracellular. L-Homoserine:NAD+ oxidoreductase (EC 1.1.1.3), encoded by CDCO157_0002 or CDCO157_4610.
- H(+) + O-phosphonato-L-homoserine(2-) + ADP <-> ATP + L-homoserine zwitterion in the intracellular. ATP:L-homoserine O-phosphotransferase (EC 2.7.1.39), encoded by CDCO157_0003.
- H(+) + L-aspartate 4-semialdehyde + NADPH <-> L-homoserine zwitterion + NADP(+) in the intracellular. L-homoserine:NADP+ oxidoreductase (EC 1.1.1.3), encoded by CDCO157_0002 or CDCO157_4610.
- H2O + betaine aldehyde + NADP(+) <-> 2 H(+) + betaine + NADPH in the intracellular. p-Cumic alcohol:NADP+ oxidoreductase (EC 1.2.1.8), encoded by CDCO157_0349.
- H2O + betaine aldehyde + NAD(+) <-> 2 H(+) + NADH(2-) + betaine in the intracellular. p-cumic alcohol:NAD+ oxidoreductase (EC 1.2.1.3, 1.2.1.8), encoded by CDCO157_0349.
- homocysteine zwitterion + betaine <-> N,N-dimethylglycine zwitterion + L-methionine zwitterion in the intracellular. Trimethylaminoacetate:L-homosysteine S-methyltransferase (EC 2.1.1.5), encoded by CDCO157_4497 or CDCO157_4678.
- H(+) + NADH(2-) + 3-phospho-hydroxypyruvate <-> 3-phospho-D-glycerate + NAD(+) in the intracellular. 3-Phospho-D-glycerate:NAD+ 2-oxidoreductase (EC 1.1.1.95), encoded by CDCO157_3537.
- 3-phospho-D-glycerate <-> 2-phospho-D-glycerate in the intracellular. 2-Phospho-D-glycerate 2,3-phosphomutase (EC 5.4.2.1, 5.4.2.4), encoded by CDCO157_0763 or CDCO157_4227 or CDCO157_5037.
- H(+) + 3-phospho-D-glycerate + ADP <-> D-glycerate + ATP in the intracellular. ATP:(R)-glycerate 3-phosphotransferase (EC 2.7.1.31), encoded by CDCO157_0559 or CDCO157_3743.
- H(+) + NADH(2-) + 3-hydroxypyruvate <-> D-glycerate + NAD(+) in the intracellular. D-Glycerate:NAD+ 2-oxidoreductase (EC 1.1.1.26, 1.1.1.29, 1.1.1.79, 1.1.1.81), encoded by CDCO157_1346.
- H(+) + 3-hydroxypyruvate + NADPH <-> D-glycerate + NADP(+) in the intracellular. D-Glycerate:NADP+ 2-oxidoreductase (EC 1.1.1.79, 1.1.1.81, 1.1.1.92), encoded by CDCO157_1346.
- H(+) + betaine aldehyde + NADPH <-> NADP(+) + choline in the intracellular. R08558 (EC 1.1.1.-, 1.1.1.1), encoded by CDCO157_0348.
- choline + an oxidized electron acceptor <-> AH2 + betaine aldehyde in the intracellular. choline:acceptor 1-oxidoreductase (EC 1.1.99.1), encoded by CDCO157_0348.
- H(+) + NADH(2-) + betaine aldehyde <-> NAD(+) + choline in the intracellular. R08557 (EC 1.1.1.-, 1.1.1.1, 1.1.99.1), encoded by CDCO157_0348.
- 2 H(+) + NADH(2-) + L-2-amino-3-oxobutanoate <-> L-threonine zwitterion + NAD(+) in the intracellular. L-threonine:NAD+ oxidoreductase (EC 1.1.1.103), encoded by CDCO157_4231.
- H(+) + NADH(2-) + lipoylprotein <-> dihydrolipoylprotein + NAD(+) in the intracellular. dihydrolipoylprotein:NAD+ oxidoreductase (EC 1.8.1.4), encoded by CDCO157_0118.
- NH4(+) + dihydrolipoylprotein + (6R)-5,10-methylenetetrahydrofolate <-> (6S)-5,6,7,8-tetrahydrofolate + S(8)-aminomethyldihydrolipoylprotein in the intracellular. S-aminomethyldihydrolipoylprotein:(6S)-tetrahydrofolate aminomethyltransferase (ammonia-forming) (EC 2.1.2.10), encoded by CDCO157_3529 or CDCO157_3185.
- CO(2) + S(8)-aminomethyldihydrolipoylprotein <-> glycine + lipoylprotein in the intracellular. glycine:lipoylprotein oxidoreductase (decarboxylating and acceptor-aminomethylating) (EC 1.4.4.2), encoded by CDCO157_3527.
- glycine + acetaldehyde <-> L-allothreonine zwitterion in the intracellular. L-Allothreonine acetaldehyde-lyase (EC 4.1.2.48, 4.1.2.49, 4.1.2.5), encoded by CDCO157_0932.
- (6R)-5,10-methylenetetrahydrofolate + H2O + glycine <-> L-serine + (6S)-5,6,7,8-tetrahydrofolate in the intracellular. 5,10-Methylenetetrahydrofolate:glycine hydroxymethyltransferase (EC 2.1.2.1), encoded by CDCO157_3185 or CDCO157_3529.
- H2O + O-phospho-L-serine <-> L-serine + phosphate in the intracellular. O-phospho-L-serine phosphohydrolase (EC 3.1.3.2, 3.1.3.26, 3.1.3.3, 3.1.3.8), encoded by CDCO157_5030.
- NH4(+) + pyruvate <-> L-serine in the intracellular. L-serine ammonia-lyase (EC 4.2.1.13, 4.3.1.15, 4.3.1.17, 4.3.1.19), encoded by CDCO157_2357 or CDCO157_3412 or CDCO157_3733 or CDCO157_3738 or CDCO157_4442.
- H(+) + CMP + 3-sn-phosphatidyl-L-serine <-> a CDP-diacylglycerol + L-serine in the intracellular. CDP-diacylglycerol:L-serine 3-phosphatidyltransferase (EC 2.7.8.8), encoded by CDCO157_3218.
- H2O + D-glyceraldehyde 3-phosphate + L-tryptophan zwitterion <-> L-serine + (1S,2R)-1-C-(indol-3-yl)glycerol 3-phosphate(2-) in the intracellular. L-serine hydro-lyase [adding 1-C-(indol-3-yl)glycerol 3-phosphate; L-tryptophan and glyceraldehyde-3-phosphate-forming] (EC 4.2.1.20), encoded by CDCO157_1752 or CDCO157_1753.
- L-serine + glyoxylate <-> glycine + 3-hydroxypyruvate in the intracellular. L-Serine:glyoxylate aminotransferase (EC 2.6.1.45), encoded by CDCO157_3185.
- glycine + acetaldehyde <-> L-threonine zwitterion in the intracellular. L-threonine acetaldehyde-lyase (glycine-forming) (EC 4.1.2.48, 4.1.2.5), encoded by CDCO157_0932.
- NH4(+) + 2-oxobutanoate <-> L-threonine zwitterion in the intracellular. L-threonine ammonia-lyase (2-oxobutanoate-forming) (EC 4.3.1.19), encoded by CDCO157_3738 or CDCO157_4442.
- O-phosphonato-L-homoserine(2-) + H2O <-> L-threonine zwitterion + phosphate in the intracellular. O-phospho-L-homoserine phosphate-lyase (adding water;L-threonine-forming) (EC 4.2.3.1, 4.2.99.2), encoded by CDCO157_0004.
- H(+) + CoA + L-2-amino-3-oxobutanoate <-> acetyl-CoA(4-) + glycine in the intracellular. Acetyl-CoA:glycine C-acetyltransferase (EC 2.3.1.29, 2.3.1.37), encoded by CDCO157_4232.
- 2-oxoglutarate + O-phospho-L-serine <-> 3-phospho-hydroxypyruvate + L-glutamate in the intracellular. 3-Phosphoserine:2-oxoglutarate aminotransferase (EC 2.6.1.52), encoded by CDCO157_0966.
- NH4(+) + pyruvate <-> D-serine zwitterion in the intracellular. D-serine ammonia-lyase (EC 4.3.1.18), encoded by CDCO157_3009.

Subsystem: Glycine, serine and threonine metabolism